GCA_003697165.2 (dienerlab/2026_strain_course): (R)- and (S)-3-hydroxybutanoate biosynthesis (engineered)
Organism: an organism or community that the file does not name
48 reactions and 8 genes.

- CoA + 3-Oxoadipyl-CoA -> Acetyl-CoA + Succinyl-CoA in the cytosol. Succinyl-CoA:acetyl-CoA C-acyltransferase (EC 2.3.1.16, 2.3.1.9), encoded by CP033092_2_1500 or CP033092_2_1614 or CP033092_2_4437 or CP033092_2_934. KEGG R00829; MetaNetX MNXR94967.
- 2 Acetyl-CoA <-> CoA + Acetoacetyl-CoA in the cytosol. Acetyl-CoA:acetyl-CoA C-acetyltransferase (EC 2.3.1.16, 2.3.1.9), encoded by CP033092_2_1500 or CP033092_2_1614 or CP033092_2_4437 or CP033092_2_934. KEGG R00238; MetaNetX MNXR95194.
- NAD + (S)-3-Hydroxybutyryl-CoA <-> H+ + NADH + Acetoacetyl-CoA in the cytosol. (S)-3-Hydroxybutanoyl-CoA:NAD+ oxidoreductase (EC 1.1.1.35), encoded by CP033092_2_1501 or CP033092_2_4436. KEGG R01975; MetaNetX MNXR100541.
- H+ + NADPH + Acetoacetyl-CoA -> NADP + (R)-3-Hydroxybutanoyl-CoA in the cytosol. (R)-3-Hydroxybutanoyl-CoA:NADP+ oxidoreductase (EC 1.1.1.36), encoded by CP033092_2_1501 or CP033092_2_2790 or CP033092_2_3942 or CP033092_2_4436. KEGG R01977; MetaNetX MNXR107256.
- 2 H+ + NADPH + Acetoacetyl-CoA -> NADP + 3-Hydroxybutanoyl-CoA in the cytosol. (S)-3-Hydroxybutanoyl-CoA:NADP+ oxidoreductase (EC 1.1.1.36), encoded by CP033092_2_1501 or CP033092_2_2790 or CP033092_2_3942 or CP033092_2_4436. KEGG R05576; MetaNetX MNXR109694.
- NAD + M_3_Hydroxybutyryl_CoA <-> 2 H+ + NADH + Acetoacetyl-CoA in the cytosol. 3_Hydroxybutyryl_CoA_reductase (EC 1.1.1.36), encoded by CP033092_2_1501 or CP033092_2_2790 or CP033092_2_3942 or CP033092_2_4436.
- Acetyl-CoA + Propionyl-CoA <-> CoA + 2-Methylacetoacetyl-CoA in the cytosol. acetyl-CoA:propanoyl-CoA 2-C-acetyltransferase (EC 2.3.1.16, 2.3.1.9), encoded by CP033092_2_1500 or CP033092_2_1614 or CP033092_2_4437 or CP033092_2_934. KEGG R00927; MetaNetX MNXR95195.
- Acetyl-CoA + Butyryl-CoA <-> CoA + 3-Oxohexanoyl-CoA in the cytosol. butanoyl-CoA:acetyl-CoA C-butanoyltransferase (EC 2.3.1.16, 2.3.1.9), encoded by CP033092_2_1500 or CP033092_2_1614 or CP033092_2_4437 or CP033092_2_934. KEGG R01177; MetaNetX MNXR95196.
- NAD + (S)-Hydroxyhexanoyl-CoA <-> H+ + NADH + 3-Oxohexanoyl-CoA in the cytosol. (S)-Hydroxyhexanoyl-CoA:NAD+ oxidoreductase (EC 1.1.1.35), encoded by CP033092_2_1501 or CP033092_2_4436. KEGG R04748; MetaNetX MNXR100543.
- H+ + NADPH + 3-Oxohexanoyl-CoA <-> NADP + (R)-Hydroxyhexanoyl-CoA in the cytosol. (3R)-3-Hydroxyacyl-CoA:NADP+ oxidoreductase (EC 1.1.1.36), encoded by CP033092_2_1501 or CP033092_2_2790 or CP033092_2_3942 or CP033092_2_4436.
- Acetyl-CoA + Octanoyl-CoA <-> CoA + 3-Oxodecanoyl-CoA in the cytosol. Octanoyl-CoA:acetyl-CoA C-acyltransferase (EC 2.3.1.16, 2.3.1.9), encoded by CP033092_2_1500 or CP033092_2_1614 or CP033092_2_4437 or CP033092_2_934. KEGG R03778; MetaNetX MNXR95198.
- NAD + (S)-Hydroxydecanoyl-CoA <-> H+ + NADH + 3-Oxodecanoyl-CoA in the cytosol. (S)-Hydroxydecanoyl-CoA:NAD+ oxidoreductase (EC 1.1.1.35), encoded by CP033092_2_1501 or CP033092_2_4436. KEGG R04743; MetaNetX MNXR100545.
- H+ + NADPH + 3-Oxodecanoyl-CoA <-> NADP + (R)-Hydroxydecanoyl-CoA in the cytosol. (3R)-3-Hydroxyacyl-CoA:NADP+ oxidoreductase (EC 1.1.1.36), encoded by CP033092_2_1501 or CP033092_2_2790 or CP033092_2_3942 or CP033092_2_4436.
- Acetyl-CoA + Myristoyl-CoA <-> CoA + 3-Oxopalmitoyl-CoA in the cytosol. myristoyl-CoA:acetylCoA C-myristoyltransferase (EC 2.3.1.16, 2.3.1.9), encoded by CP033092_2_1500 or CP033092_2_1614 or CP033092_2_4437 or CP033092_2_934. KEGG R03991; MetaNetX MNXR95203.
- NAD + (S)-3-Hydroxyhexadecanoyl-CoA <-> H+ + NADH + 3-Oxopalmitoyl-CoA in the cytosol. (S)-3-Hydroxyhexadecanoyl-CoA:NAD+ oxidoreductase (EC 1.1.1.35), encoded by CP033092_2_1501 or CP033092_2_4436. KEGG R04737; MetaNetX MNXR100548.
- Acetyl-CoA + Decanoyl-CoA <-> CoA + 3-Oxododecanoyl-CoA in the cytosol. Decanoyl-CoA:acetyl-CoA C-acyltransferase (EC 2.3.1.16, 2.3.1.9), encoded by CP033092_2_1500 or CP033092_2_1614 or CP033092_2_4437 or CP033092_2_934. KEGG R04742; MetaNetX MNXR95200.
- NAD + (S)-3-Hydroxydodecanoyl-CoA <-> H+ + NADH + 3-Oxododecanoyl-CoA in the cytosol. (S)-3-Hydroxydodecanoyl-CoA:NAD+ oxidoreductase (EC 1.1.1.35), encoded by CP033092_2_1501 or CP033092_2_4436. KEGG R04741; MetaNetX MNXR100546.
- H+ + NADPH + 3-Oxododecanoyl-CoA <-> NADP + (R)-3-Hydroxydodecanoyl-CoA in the cytosol. (R)-Hydroxyacyl-CoA:NADP oxidoreductase (EC 1.1.1.36), encoded by CP033092_2_1501 or CP033092_2_2790 or CP033092_2_3942 or CP033092_2_4436.
- Acetyl-CoA + Hexanoyl-CoA <-> CoA + 3-Oxooctanoyl-CoA in the cytosol. Hexanoyl-CoA:acetyl-CoA C-acyltransferase (EC 2.3.1.16, 2.3.1.9), encoded by CP033092_2_1500 or CP033092_2_1614 or CP033092_2_4437 or CP033092_2_934. KEGG R04747; MetaNetX MNXR109092.
- NAD + (S)-Hydroxyoctanoyl-CoA <-> H+ + NADH + 3-Oxooctanoyl-CoA in the cytosol. (S)-Hydroxyoctanoyl-CoA:NAD+ oxidoreductase (EC 1.1.1.35), encoded by CP033092_2_1501 or CP033092_2_4436. KEGG R04745; MetaNetX MNXR100544.
- H+ + NADPH + 3-Oxooctanoyl-CoA <-> NADP + (R)-Hydroxyoctanoyl-CoA in the cytosol. (3R)-3-Hydroxyacyl-CoA:NADP+ oxidoreductase (EC 1.1.1.36), encoded by CP033092_2_1501 or CP033092_2_2790 or CP033092_2_3942 or CP033092_2_4436.
- CoA + Benzoyl acetyl-CoA <-> H+ + Acetyl-CoA + Benzoyl-CoA in the cytosol. rxn03796 (EC 2.3.1.16, 2.3.1.9), encoded by CP033092_2_1500 or CP033092_2_1614 or CP033092_2_4437 or CP033092_2_934. KEGG R05506; MetaNetX MNXR109642.
- Acetyl-CoA + Acyl-CoA <-> CoA + 3-Oxoacyl-CoA in the cytosol. Acyl-CoA:acetyl-CoA C-acyltransferase (EC 2.3.1.16, 2.3.1.9), encoded by CP033092_2_1500 or CP033092_2_1614 or CP033092_2_4437 or CP033092_2_934. KEGG R00391; MetaNetX MNXR100928.
- NAD + (S)-3-Hydroxyacyl-CoA <-> H+ + NADH + 3-Oxoacyl-CoA in the cytosol. (3S)-3-Hydroxyacyl-CoA:NAD+ oxidoreductase (EC 1.1.1.35), encoded by CP033092_2_1501 or CP033092_2_4436. KEGG R01778; MetaNetX MNXR100551.
- NADP + (R)-3-Hydroxyacyl-CoA <-> H+ + NADPH + 3-Oxoacyl-CoA in the cytosol. (3R)-3-Hydroxyacyl-CoA:NADP+ oxidoreductase (EC 1.1.1.36), encoded by CP033092_2_1501 or CP033092_2_4436. KEGG R01779; MetaNetX MNXR107165.
- Acetyl-CoA + Lauroyl-CoA <-> CoA + 3-Oxotetradecanoyl-CoA in the cytosol. Lauroyl-CoA:acetyl-CoA C-acyltransferase (EC 2.3.1.16, 2.3.1.9), encoded by CP033092_2_1500 or CP033092_2_1614 or CP033092_2_4437 or CP033092_2_934. KEGG R03858; MetaNetX MNXR95201.
- H+ + NADH + 3-Oxotetradecanoyl-CoA -> NAD + (S)-3-Hydroxytetradecanoyl-CoA in the cytosol. (S)-3-Hydroxytetradecanoyl-CoA:NAD+ oxidoreductase (EC 1.1.1.35), encoded by CP033092_2_1501 or CP033092_2_4436. KEGG R04739; MetaNetX MNXR100547.
- H+ + NADPH + 3-Oxotetradecanoyl-CoA <-> NADP + (R)-3-hydroxytetradecanoyl-coa in the cytosol. (3R)-3-Hydroxyacyl-CoA:NADP+ oxidoreductase (EC 1.1.1.36), encoded by CP033092_2_1501 or CP033092_2_2790 or CP033092_2_3942 or CP033092_2_4436.
- Acetyl-CoA + OPC6-CoA <-> CoA + 3-Oxo-OPC8-CoA in the cytosol. rxn07681 (EC 2.3.1.16, 2.3.1.9), encoded by CP033092_2_1500 or CP033092_2_1614 or CP033092_2_4437 or CP033092_2_934. KEGG R07891; MetaNetX MNXR111474.
- NAD + 3-Hydroxy-OPC8-CoA <-> H+ + NADH + 3-Oxo-OPC8-CoA in the cytosol. rxn07680 (EC 1.1.1.35), encoded by CP033092_2_1501 or CP033092_2_4436. KEGG R07890; MetaNetX MNXR111473.
- Acetyl-CoA + OPC4-CoA <-> CoA + 3-Oxo-OPC6-CoA in the cytosol. rxn07685 (EC 2.3.1.16, 2.3.1.9), encoded by CP033092_2_1500 or CP033092_2_1614 or CP033092_2_4437 or CP033092_2_934. KEGG R07895; MetaNetX MNXR111478.
- NAD + 3-Hydroxy-OPC6-CoA <-> H+ + NADH + 3-Oxo-OPC6-CoA in the cytosol. rxn07684 (EC 1.1.1.35), encoded by CP033092_2_1501 or CP033092_2_4436. KEGG R07894; MetaNetX MNXR111477.
- Acetyl-CoA + (+)-7-Isojasmonic acid CoA <-> CoA + 3-Oxo-OPC4-CoA in the cytosol. rxn07689 (EC 2.3.1.16, 2.3.1.9), encoded by CP033092_2_1500 or CP033092_2_1614 or CP033092_2_4437 or CP033092_2_934. KEGG R07899; MetaNetX MNXR111482.
- NAD + 3-Hydroxy-OPC4-CoA <-> H+ + NADH + 3-Oxo-OPC4-CoA in the cytosol. rxn07688 (EC 1.1.1.35), encoded by CP033092_2_1501 or CP033092_2_4436. KEGG R07898; MetaNetX MNXR111481.
- Acetyl-CoA + (4Z,7Z,10Z,13Z,16Z,19Z)-Docosahexaenoyl-CoA <-> CoA + (6Z,9Z,12Z,15Z,18Z,21Z)-3-Oxotetracosahexa-6,9,12,15,18,21-enoyl-CoA in the cytosol. rxn07727 (EC 2.3.1.16, 2.3.1.9), encoded by CP033092_2_1500 or CP033092_2_1614 or CP033092_2_4437 or CP033092_2_934. KEGG R07937; MetaNetX MNXR111520.
- Acetyl-CoA + (4Z,7Z,10Z,13Z,16Z)-Docosapentaenoyl-CoA <-> CoA + (6Z,9Z,12Z,15Z,18Z)-3-Oxotetracosapenta-6,9,12,15,18-enoyl-CoA in the cytosol. rxn07743 (EC 2.3.1.16, 2.3.1.9), encoded by CP033092_2_1500 or CP033092_2_1614 or CP033092_2_4437 or CP033092_2_934. KEGG R07953; MetaNetX MNXR111536.
- CoA + 7-Methyl-3-oxo-6-octenoyl-CoA <-> Acetyl-CoA + 5-Methylhex-4-enoyl-CoA in the cytosol. 7-methyl-3-oxo-6-octenoyl-CoA:acetyl-CoA C-acyltransferase (EC 2.3.1.16, 2.3.1.9), encoded by CP033092_2_1500 or CP033092_2_1614 or CP033092_2_4437 or CP033092_2_934. KEGG R08091; MetaNetX MNXR111670.
- CoA + 5-Methyl-3-oxo-4-hexenoyl-CoA <-> H+ + Acetyl-CoA + Dimethylacryloyl-CoA in the cytosol. 3-methylcrotonyl-CoA:acetyl-CoA C-acyltransferase (EC 2.3.1.16, 2.3.1.9), encoded by CP033092_2_1500 or CP033092_2_1614 or CP033092_2_4437 or CP033092_2_934. KEGG R08095; MetaNetX MNXR111674.
- NAD + 3alpha,7alpha,24-Trihydroxy-5beta-cholestanoyl-CoA <-> H+ + NADH + 3alpha,7alpha-Dihydroxy-5beta-24-oxocholestanoyl-CoA in the cytosol. 3alpha,7alpha,24-trihydroxy-5beta-cholestanoyl-CoA:NAD+ oxidoreductase (EC 1.1.1.35), encoded by CP033092_2_1501 or CP033092_2_4436. KEGG R04810; MetaNetX MNXR109134.
- CoA + 3alpha,7alpha-Dihydroxy-5beta-24-oxocholestanoyl-CoA -> Propionyl-CoA + Chenodeoxyglycocholoyl-CoA in the cytosol. acetyl-CoA C-acyltransferase, putative / 3-ketoacyl-CoA thiolase, putative (EC 2.3.1.16, 2.3.1.9), encoded by CP033092_2_1500 or CP033092_2_1614 or CP033092_2_4437 or CP033092_2_934.
- NAD + 3alpha,7alpha,12alpha,24-Tetrahydroxy-5beta-cholestanoyl-CoA <-> H+ + NADH + 3alpha,7alpha,12alpha-Trihydroxy-5beta-24-oxocholestanoyl-CoA in the cytosol. 3alpha,7alpha,12alpha,24-tetrahydroxy-5beta-cholestanoyl-CoA:NAD+ oxidoreductase (EC 1.1.1.35), encoded by CP033092_2_1501 or CP033092_2_4436. KEGG R04812; MetaNetX MNXR109136.
- NAD + (24R,25R)-3alpha,7alpha,12alpha,24-Tetrahydroxy-5beta-cholestan-26- oyl-CoA <-> H+ + NADH + 3alpha,7alpha,12alpha-Trihydroxy-5beta-24-oxocholestanoyl-CoA in the cytosol. 3alpha,7alpha,12alpha,24-tetrahydroxy-5beta-cholestanoyl-CoA:NAD+ oxidoreductase (EC 1.1.1.35), encoded by CP033092_2_1501 or CP033092_2_4436.
- NAD + (Hydroxymethylphenyl)succinyl-CoA <-> H+ + NADH + Benzoylsuccinyl-CoA in the cytosol. (3S)-3-Hydroxyacyl-CoA:NAD+ oxidoreductase (EC 1.1.1.35), encoded by CP033092_2_1501 or CP033092_2_4436. KEGG R05575; MetaNetX MNXR109693.
- H+ + NADH + 3-Oxoadipyl-CoA -> NAD + (3S)-3-Hydroxyadipyl-CoA in the cytosol. (S)-3-hydroxyacyl-CoA:NAD+ oxidoreductase (EC 1.1.1.35), encoded by CP033092_2_1501 or CP033092_2_4436. KEGG R06941; MetaNetX MNXR100555.
- NAD + 3-Hydroxy-5-methylhex-4-enoyl-CoA <-> H+ + NADH + 5-Methyl-3-oxo-4-hexenoyl-CoA in the cytosol. 3-hydroxy-5-methylhex-4-enoyl-CoA:NAD+ oxidoreductase (EC 1.1.1.35), encoded by CP033092_2_1501 or CP033092_2_4436. KEGG R08094; MetaNetX MNXR111673.
- NAD + (S)-3-Hydroxyoctadecanoyl-CoA -> H+ + NADH + 3-Oxostearoyl-CoA in the cytosol. 3-hydroxyacyl-CoA dehydrogenase (3-oxooctadecanoyl-CoA) (EC 1.1.1.35), encoded by CP033092_2_1501 or CP033092_2_4436.
- CoA + 3-Oxostearoyl-CoA -> H+ + Acetyl-CoA + Palmitoyl-CoA in the cytosol. 3-ketoacyl-CoA thiolase (EC 2.3.1.16, 2.3.1.9), encoded by CP033092_2_1500 or CP033092_2_1614 or CP033092_2_4437 or CP033092_2_934.
- NAD + (2R)-3-hydroxy-2-methylpropanoate <-> H+ + NADH + (2S)-2-methyl-3-oxopropanoate in the cytosol. 3-Hydroxy-2-methylpropanoate:NAD+ oxidoreductase (EC 1.1.1.35), encoded by CP033092_2_1501 or CP033092_2_4436.